One subsystem of AGORA 1.03 Hafnia alvei BIDMC 31, a genome-scale metabolic model of Hafnia alvei BIDMC 31: 39 reactions and 29 genes.

- CMP + 2 H+ + Plasmenylethanolamine ⇌ 1-Alkenyl-2-acylglycerol + CDP-ethanolamine(1-) in the cytosol. R07384, encoded by g.209992.CDS.815.
- Ethanolamine → acetaldehyde + Ammonium in the cytosol. Ethanolamine ammonia-lyase (EC 4.3.1.7), encoded by (g.209992.CDS.2425 or g.209992.CDS.2300 or g.209992.CDS.360) or (g.209992.CDS.2596 or g.209992.CDS.292) or g.209992.CDS.1061.
- Ethanolamine + phosphate → (2-Aminoethyl)phosphonate + Hydrogen peroxide in the cytosol. Ethanolamine phosphorylase, encoded by g.209992.CDS.3572 or g.209992.CDS.3041.
- Acetyl-CoA + D-Glucosamine 1-phosphate → N-Acetyl-D-glucosamine 1-phosphate + CoA + H+ in the cytosol. glucosamine-1-phosphate N-acetyltransferase (EC 2.3.1.157, 2.3.1.4), encoded by g.209992.CDS.4071 and g.209992.CDS.4071.
- ATP + Ammonium + Undecaprenyl-diphospho-N-acetylmuramoyl-(N-acetylglucosamine)-L-alanyl-D-glutamyl-L-lysyl-D-alanyl-D-alanine → ADP + H+ + phosphate + Undecaprenyl-diphospho-N-acetylmuramoyl-(N-acetylglucosamine)-L-alanyl-D-glutaminyl-L-lysyl-D-alanyl-D-alanine in the cytosol. glutamine synthetase (uaaAgld) (EC 6.3.1.2), encoded by g.209992.CDS.4240.
- Glycerol 3-phosphate + fa6coa,Iso-C16:0 CoA Isohexadecanoyl-CoA ⇌ 1-hexadecanoyl-sn-glycerol 3-phosphate + CoA in the cytosol. Hexadecanoyl(palmitoyl)-glycerol-3-phosphate O-acyltransferase, encoded by g.209992.CDS.4781 or (g.209992.CDS.3036 and g.209992.CDS.1581).
- D-Glucosamine 1-phosphate ⇌ D-Glucosamine 6-phosphate in the cytosol. phosphoglucosamine mutase (EC 5.4.2.10), encoded by g.209992.CDS.3626.
- Glycerol 3-phosphate + Stearoyl-CoA (n-C18:0CoA) → 1-octadecanoyl-sn-glycerol 3-phosphate + CoA in the cytosol. Stearoyl-glycerol-3-phosphate O-acyltransferase, encoded by g.209992.CDS.4781 or (g.209992.CDS.3036 and g.209992.CDS.1581).
- Glycerol 3-phosphate + Tetradecanoyl-CoA (n-C14:0CoA) ⇌ 1-tetradecanoyl-sn-glycerol 3-phosphate + CoA in the cytosol. Tetradecanoyl-CoA(myristoyl)-glycerol-3-phosphate O-acyltransferase, encoded by g.209992.CDS.4781 or (g.209992.CDS.3036 and g.209992.CDS.1581).
- Acetyl-CoA + dTDP-4-amino-4,6-dideoxy-D-galactose → CoA + dTDP-4-acetamido-4,6-dideoxy-D-galactose + H+ in the cytosol. dTDP-4-amino-4,6-dideoxy-D-glucose acetyltransferase (EC 2.3.1.210), encoded by g.209992.CDS.4175.
- dTDP-4-dehydro-6-deoxy-alpha-D-glucose(2-) → dTDP-4-dehydro-6-deoxy-L-mannose(2-) in the cytosol. DTDP-4-Dehydrorhamnose 3, 5-Epimerase (EC 5.1.3.13), encoded by unknown gene.
- Myristoyllipoteichoic acid (n=24), linked, unsubstituted + 24 UDP-N-acetyl-alpha-D-glucosamine(2-) ⇌ 24 H+ + Myristoyllipoteichoic acid (n=24), linked, N-acetyl-D-glucosamine + 24 UDP in the cytosol. myristoyl-lipoteichoic acid synthesis (n=24), linked, N-acetylglucosamine substituted, encoded by g.209992.CDS.4104.
- Palmitoyllipoteichoic acid (n=24), linked, unsubstituted + 24 UDP-N-acetyl-alpha-D-glucosamine(2-) ⇌ 24 H+ + Palmitoyllipoteichoic acid (n=24), linked, N-acetyl-D-glucosamine + 24 UDP in the cytosol. palmitoyl-lipoteichoic acid synthesis (n=24), linked, N-acetylglucosamine substituted, encoded by g.209992.CDS.4104.
- Stearoyllipoteichoic acid (n=24), linked, unsubstituted + 24 UDP-N-acetyl-alpha-D-glucosamine(2-) ⇌ 24 H+ + Stearoyllipoteichoic acid (n=24), linked, N-acetyl-D-glucosamine + 24 UDP in the cytosol. stearoyl-lipoteichoic acid synthesis (n=24), linked, N-acetylglucosamine substituted, encoded by g.209992.CDS.4104.
- Anteisopentadecanoyllipoteichoic acid (n=24), linked, unsubstituted + 24 UDP-N-acetyl-alpha-D-glucosamine(2-) ⇌ Anteisopentadecanoyllipoteichoic acid (n=24), linked, N-acetyl-D-glucosamine + 24 H+ + 24 UDP in the cytosol. anteisopentadecanoyl-lipoteichoic acid synthesis (n=24), linked, N-acetylglucosamine substituted, encoded by g.209992.CDS.4104.
- Anteisoheptadecanoyllipoteichoic acid (n=24), linked, unsubstituted + 24 UDP-N-acetyl-alpha-D-glucosamine(2-) ⇌ Anteisoheptadecanoyllipoteichoic acid (n=24), linked, N-acetyl-D-glucosamine + 24 H+ + 24 UDP in the cytosol. anteisoheptadecanoyl-lipoteichoic acid synthesis (n=24), linked, N-acetylglucosamine substituted, encoded by g.209992.CDS.4104.
- Isotetradecanoyllipoteichoic acid (n=24), linked, unsubstituted + 24 UDP-N-acetyl-alpha-D-glucosamine(2-) ⇌ 24 H+ + Isotetradecanoyllipoteichoic acid (n=24), linked, N-acetyl-D-glucosamine + 24 UDP in the cytosol. isotetradecanoyl-lipoteichoic acid synthesis (n=24), linked, N-acetylglucosamine substituted, encoded by g.209992.CDS.4104.
- Isopentadecanoyllipoteichoic acid (n=24), linked, unsubstituted + 24 UDP-N-acetyl-alpha-D-glucosamine(2-) ⇌ 24 H+ + Isopentadecanoyllipoteichoic acid (n=24), linked, N-acetyl-D-glucosamine + 24 UDP in the cytosol. isopentadecanoyl-lipoteichoic acid synthesis (n=24), linked, N-acetylglucosamine substituted, encoded by g.209992.CDS.4104.
- Isohexadecanoyllipoteichoic acid (n=24), linked, unsubstituted + 24 UDP-N-acetyl-alpha-D-glucosamine(2-) ⇌ 24 H+ + Isohexadecanoyllipoteichoic acid (n=24), linked, N-acetyl-D-glucosamine + 24 UDP in the cytosol. isohexadecanoyl-lipoteichoic acid synthesis (n=24), linked, N-acetylglucosamine substituted, encoded by g.209992.CDS.4104.
- Isoheptadecanoyllipoteichoic acid (n=24), linked, unsubstituted + 24 UDP-N-acetyl-alpha-D-glucosamine(2-) ⇌ 24 H+ + Isoheptadecanoyllipoteichoic acid (n=24), linked, N-acetyl-D-glucosamine + 24 UDP in the cytosol. isoheptadecanoyl-lipoteichoic acid synthesis (n=24), linked, N-acetylglucosamine substituted, encoded by g.209992.CDS.4104.
- Peptidoglycan polymer (n-1 subunits) + Prenol-45n teichoic acid-alanine substituted ⇌ glycerol teichoic acid (n=45), linked, D-ala substituted + Undecaprenyl phosphate in the cytosol. Teichoic acid D-alanine substituted export, encoded by unknown gene and g.209992.CDS.2886.
- UDP-N-acetyl-alpha-D-glucosamine(2-) + Undecaprenyl phosphate → UMP + Undecaprenyl diphospho N-acetyl-glucosamine in the cytosol. UDP-N-acetylglucosamine:undecaprenylphosphate N-acetylglucosamine -1-phosphate transferase, encoded by g.209992.CDS.4104.
- UDP-N-acetylmuramoyl-L-alanyl-gamma-D-glutamyl-L-lysyl-D-alanyl-D-alanine + Undecaprenyl phosphate → Undecaprenyl-diphospho-N-acetylmuramoyl-L-alanyl-gamma-D-glutamyl-L-lysyl-D-alanyl-D-alanine + UMP in the cytosol. phospho-N-acetylmuramoyl-pentapeptide-transferase (gamma-glutamate) (EC 2.7.8.13), encoded by g.209992.CDS.815.
- Undecaprenyl-diphospho-N-acetylmuramoyl-L-alanyl-gamma-D-glutamyl-L-lysyl-D-alanyl-D-alanine + UDP-N-acetyl-alpha-D-glucosamine(2-) → H+ + Undecaprenyl-diphospho-N-acetylmuramoyl-(N-acetylglucosamine)-L-alanyl-gamma-D-glutamyl-L-lysyl-D-alanyl-D-alanine + UDP in the cytosol. UDP-N-acetylglucosamine-N-acetylmuramyl-(pentapeptide)pyrophosphoryl-undecaprenol N-acetylglucosamine transferase (EC 2.4.1.227), encoded by g.209992.CDS.476.
- ATP + Ammonium + Undecaprenyl-diphospho-N-acetylmuramoyl-(N-acetylglucosamine)-L-alanyl-gamma-D-glutamyl-L-lysyl-D-alanyl-D-alanine → ADP + H+ + phosphate + Undecaprenyl-diphospho-N-acetylmuramoyl-(N-acetylglucosamine)-L-alanyl-D-isoglutaminyl-L-lysyl-D-alanyl-D-alanine in the cytosol. glutamine synthetase (uaaGgla) (EC 6.3.1.2, 6.3.5.-), encoded by g.209992.CDS.4240.
- Undecaprenyl phosphate + UDP-N-acetylmuramoyl-L-alanyl-D-glutamyl-meso-2,6-diaminopimeloyl-D-alanyl-D-alanine → Undecaprenyl-diphospho-N-acetylmuramoyl-L-alanyl-D-glutamyl-meso-2,6-diaminopimeloyl-D-alanyl-D-alanine + UMP in the cytosol. phospho-N-acetylmuramoyl-pentapeptide-transferase (meso-2,6-diaminopimelate) (EC 2.7.8.13), encoded by g.209992.CDS.815.
- UDP-N-acetyl-alpha-D-glucosamine(2-) + Undecaprenyl-diphospho-N-acetylmuramoyl-L-alanyl-D-glutamyl-meso-2,6-diaminopimeloyl-D-alanyl-D-alanine → H+ + Undecaprenyl-diphospho-N-acetylmuramoyl-(N-acetylglucosamine)-L-ala-D-glu-meso-2,6-diaminopimeloyl-D-ala-D-ala + UDP in the cytosol. UDP-N-acetylglucosamine-N-acetylmuramyl-(pentapeptide)pyrophosphoryl-undecaprenol N-acetylglucosamine transferase (EC 2.4.1.227), encoded by g.209992.CDS.476.
- ATP + Ammonium + Undecaprenyl-diphospho-N-acetylmuramoyl-(N-acetylglucosamine)-L-ala-D-glu-meso-2,6-diaminopimeloyl-D-ala-D-ala → ADP + H+ + phosphate + Undecaprenyl-diphospho-N-acetylmuramoyl-(N-acetylglucosamine)-L-alanyl-D-glutaminyl-meso-2,6-diaminopimeloyl-D-alanyl-D-alanine in the cytosol. glutamine synthetase (uaagmda) (EC 6.3.1.2), encoded by g.209992.CDS.4240.
- Peptidoglycan polymer (n-1 subunits) + H+ + Undecaprenyl-diphospho-N-acetylmuramoyl-(N-acetylglucosamine)-L-ala-D-glu-meso-2,6-diaminopimeloyl-D-ala-D-ala → Peptidoglycan polymer (n subunits) + CO2 + Undecaprenyl diphosphate in the cytosol. Peptidoglycan subunit synthesis, encoded by g.209992.CDS.525 or g.209992.CDS.3898.
- H2O + Undecaprenyl diphosphate → H+ + phosphate + Undecaprenyl phosphate in the cytosol. undecaprenyl-diphosphatase, encoded by g.209992.CDS.3403.
- Peptidoglycan polymer (n-1 subunits) + Prenol-45n teichoic acid-glucose substituted ⇌ glycerol teichoic acid (n=45), linked, glucose substituted + Undecaprenyl phosphate in the cytosol. Teichoic acid glucose substituted export, encoded by unknown gene and g.209992.CDS.2886.
- Peptidoglycan polymer (n-1 subunits) + Prenol-45n teichoic acid ⇌ glycerol teichoic acid (n=45), linked, unsubstituted + Undecaprenyl phosphate in the cytosol. Teichoic acid unsubstituted export, encoded by unknown gene and g.209992.CDS.2886.
- H+ + NADPH + UDP-N-acetyl-3-O-(1-carboxyvinyl)-D-glucosamine → NADP+ + UDP-N-acetylmuramate in the cytosol. UDP-N-acetylenolpyruvoylglucosamine reductase (EC 1.3.1.98), encoded by g.209992.CDS.4660.
- L-alanine + ATP + UDP-N-acetylmuramate → ADP + H+ + phosphate + UDP-N-acetylmuramoyl-L-alanine in the cytosol. UDP-N-acetylmuramoyl-L-alanine synthetase (EC 6.3.2.8), encoded by g.209992.CDS.774.
- ATP + D-Glutamate + UDP-N-acetylmuramoyl-L-alanine → ADP + H+ + phosphate + UDP-N-acetylmuramoyl-L-alanyl-D-glutamate in the cytosol. UDP-N-acetylmuramoyl-L-alanyl-D-glutamate synthetase (EC 6.3.2.9), encoded by g.209992.CDS.195.
- meso-2,6-Diaminoheptanedioate + ATP + UDP-N-acetylmuramoyl-L-alanyl-D-glutamate → ADP + H+ + phosphate + UDP-N-acetylmuramoyl-L-alanyl-D-gamma-glutamyl-meso-2,6-diaminopimelate in the cytosol. UDP-N-acetylmuramoyl-L-alanyl-D-glutamyl-meso-2,6-diaminopimelate synthetase (EC 6.3.2.13), encoded by g.209992.CDS.479.
- D-Alanyl-D-alanine + ATP + UDP-N-acetylmuramoyl-L-alanyl-D-gamma-glutamyl-meso-2,6-diaminopimelate → ADP + H+ + phosphate + UDP-N-acetylmuramoyl-L-alanyl-D-glutamyl-meso-2,6-diaminopimeloyl-D-alanyl-D-alanine in the cytosol. UDP-N-acetylmuramoyl-L-alanyl-D-glutamyl-meso-2,6-diaminopimeloyl-D-alanyl-D-alanine synthetase (EC 6.3.2.10), encoded by g.209992.CDS.958.
- Farnesyl diphosphate + 8 Isopentenyl diphosphate → 8 Diphosphate + Undecaprenyl diphosphate in the cytosol. Undecaprenyl diphosphate synthase (EC 2.5.1, 2.5.1.31, 2.5.1.), encoded by g.209992.CDS.117.
- 2-Octaprenyl-6-methoxy-1,4-benzoquinone + S-Adenosyl-L-methionine → 2-Octaprenyl-3-methyl-6-methoxy-1,4-benzoquinone + S-Adenosyl-L-homocysteine + H+ in the cytosol. URFGTT (EC 2.1.1.163, 2.1.1.201), encoded by g.209992.CDS.4783.

Genes: g.209992.CDS.4104, g.209992.CDS.815, g.209992.CDS.2425, g.209992.CDS.2300, g.209992.CDS.360, g.209992.CDS.2596, g.209992.CDS.292, g.209992.CDS.1061, g.209992.CDS.3572, g.209992.CDS.3041, g.209992.CDS.4071, g.209992.CDS.4240, g.209992.CDS.4781, g.209992.CDS.3036, g.209992.CDS.1581, g.209992.CDS.525, g.209992.CDS.3898, g.209992.CDS.3626, g.209992.CDS.4175, g.209992.CDS.2886, g.209992.CDS.479, g.209992.CDS.476, g.209992.CDS.195, g.209992.CDS.774, g.209992.CDS.4660, g.209992.CDS.3403, g.209992.CDS.117, g.209992.CDS.958, g.209992.CDS.4783

Subsystem: Cell wall biosynthesis